Fatty Acid Degradation in an organism or community that the file does not name
Subsystem of 947 (emmaatlls/git_repository_emma), a genome-scale metabolic model of an organism or community that the file does not name. It holds 6 reactions and 4 genes.
The model file names no subsystems; reactions are grouped by the subsystem or pathway that their identifiers have in BiGG, VMH, KEGG or MetaCyc, so a group may be only a fragment of its pathway.

1. Acyl-CoA dehydrogenase (butanoyl-CoA) (ACOAD1), EC 1.3.1.44, 1.3.1.9, 1.3.99.2
   Crotonoyl-CoA + H+ + Nicotinamide adenine dinucleotide - reduced -> Butanoyl-CoA + Nicotinamide adenine dinucleotide  (cytosol)
   Genes: BCAAOG_03057

2. Acyl-CoA dehydrogenase (hexanoyl-CoA) (ACOAD2), EC 1.3.1.44
   H+ + Trans-Hex-2-enoyl-CoA + Nicotinamide adenine dinucleotide - reduced <-> Hexanoyl-CoA (n-C6:0CoA) + Nicotinamide adenine dinucleotide  (cytosol)
   Genes: BCAAOG_03057

3. Acyl-CoA dehydrogenase (octanoyl-CoA) (ACOAD3), EC 1.3.99.3
   Nicotinamide adenine dinucleotide + Octanoyl-CoA (n-C8:0CoA) <-> H+ + Nicotinamide adenine dinucleotide - reduced + Trans-Oct-2-enoyl-CoA  (cytosol)
   Genes: BCAAOG_03057

4. Fatty acid  CoA ligase  tetradecanoate (FACOAL140)
   ATP + Coenzyme A + Tetradecanoate (n-C14:0) -> AMP + Diphosphate + Tetradecanoyl-CoA (n-C14:0CoA)  (cytosol)
   Genes: BCAAOG_00850 or BCAAOG_02588

5. Acyl-CoA dehydrogenase (tetradecanoyl-CoA) (ACOAD6), EC 1.3.99.3
   Nicotinamide adenine dinucleotide + Tetradecanoyl-CoA (n-C14:0CoA) <-> H+ + Nicotinamide adenine dinucleotide - reduced + Trans-Tetradec-2-enoyl-CoA  (cytosol)
   Genes: BCAAOG_03057

6. R hydroxy acyl CoA thioesterase  C40 (HBRCH)
   (R)-3-Hydroxybutyryl-CoA + H2O -> (R)-3-Hydroxybutanoate + Coenzyme A + H+  (cytosol)
   Genes: BCAAOG_02581